iAalg (maureencarey/paradigm): tRNA charging
Organism: an organism or community that the file does not name
21 reactions and 1 gene.
The model file names no subsystems; reactions are grouped by the subsystem or pathway that their identifiers have in BiGG, VMH, KEGG or MetaCyc, so a group may be only a fragment of its pathway.

reaction | equation | compartment | EC | gene rule | PMID
Alanyl-tRNA synthetase | L-Alanine + ATP + TRNA(Ala) -> L-Alanyl-tRNA(Ala) + AMP + Diphosphate | cytoplasm | 6.1.1.7 | - | -
Arginyl-tRNA synthetase | L-Arginine + ATP + TRNA(Arg) -> AMP + L-Arginyl-tRNA(Arg) + Diphosphate | cytoplasm | 6.1.1.19 | - | -
Aspartyl-tRNA synthetase | L-Aspartate + ATP + TRNA(Asp) -> AMP + L-Aspartyl-tRNA(Asp) + Diphosphate | cytoplasm | 6.1.1.23, 6.1.1.12 | - | -
Lysyl-tRNA synthetase | ATP + L-Lysine + TRNA(Lys) -> AMP + L-Lysine-tRNA (Lys) + Diphosphate | cytoplasm | 6.1.1.6 | - | -
Valyl-tRNA synthetase | ATP + TRNA(Val) + L-Valine -> AMP + Diphosphate + L-Valyl-tRNA(Val) | cytoplasm | 6.1.1.9 | - | -
Phenylalanyl-tRNA synthetase | ATP + L-Phenylalanine + TRNA(Phe) -> AMP + L-Phenylalanyl-tRNA(Phe) + Diphosphate | cytoplasm | 6.1.1.20 | - | -
Cysteinyl-tRNA synthetase | ATP + L-Cysteine + TRNA(Cys) -> AMP + L-Cysteinyl-tRNA(Cys) + Diphosphate | cytoplasm | 6.1.1.16, 6.1.1.15 | - | -
Leucyl-tRNA synthetase | ATP + L-Leucine + TRNA(Leu) -> AMP + L-Leucyl-tRNA(Leu) + Diphosphate | cytoplasm | 6.1.1.4 | - | -
Methionyl-tRNA synthetase | ATP + L-Methionine + TRNA(Met) -> AMP + L-Methionyl-tRNA (Met) + Diphosphate | cytoplasm | 6.1.1.10 | - | -
Threonyl-tRNA synthetase | ATP + L-Threonine + TRNA(Thr) -> AMP + Diphosphate + L-Threonyl-tRNA(Thr) | cytoplasm | 6.1.1.3 | - | -
Tryptophanyl-tRNA synthetase | ATP + TRNA(Trp) + L-Tryptophan -> AMP + Diphosphate + L-Tryptophanyl-tRNA(Trp) | cytoplasm | 6.1.1.2 | - | -
Asparaginyl-tRNA synthetase | L-Asparagine + ATP + TRNA Asn -> AMP + L-Asparaginyl-tRNA(Asn) + Diphosphate | cytoplasm | 6.1.1.22 | - | -
Glutaminyl-tRNA synthetase | ATP + L-Glutamine + TRNA(Gln) -> AMP + L-Glutaminyl-tRNA(Gln) + Diphosphate | cytoplasm | 6.1.1.18 | - | -
Glycyl-tRNA synthetase | ATP + Glycine + TRNA(Gly) -> AMP + Glycyl-tRNA(Gly) + Diphosphate | cytoplasm | 6.1.1.14 | - | -
Histidyl-tRNA synthetase | ATP + L-Histidine + TRNA(His) -> AMP + L-Histidyl-tRNA(His) + Diphosphate | cytoplasm | 6.1.1.21 | - | -
Isoleucyl-tRNA synthetase | ATP + L-Isoleucine + TRNA(Ile) -> AMP + L-Isoleucyl-tRNA(Ile) + Diphosphate | cytoplasm | 6.1.1.5 | - | -
Prolyl-tRNA synthetase | ATP + L-Proline + TRNA(Pro) -> AMP + Diphosphate + L-Prolyl-tRNA(Pro) | cytoplasm | 6.1.1.15 | - | -
Seryl-tRNA synthetase | ATP + L-Serine + TRNA(Ser) -> AMP + Diphosphate + L-Seryl-tRNA(Ser) | cytoplasm | 6.1.1.11 | - | -
Tyrosyl-tRNA synthetase | ATP + TRNA(Tyr) + L-Tyrosine -> AMP + Diphosphate + L-Tyrosyl-tRNA(Tyr) | cytoplasm | 6.1.1.1 | - | -
Asparaginyl tRNA synthetase | L-Asparagine + ATP + TRNA Asn -> AMP + L-Asparaginyl-tRNA(Asn) + H+ + Diphosphate | cytoplasm | 6.1.1.22 | H312_01055 | -
Seryl-tRNA synthetase (selenocystein) | ATP + L-Serine + TRNA(SeCys) -> AMP + Diphosphate + L-Seryl-tRNA(Sec) | cytoplasm | 6.1.1.11 | - | -